A KEGG organism pathway
Organism: Aeromicrobium sp. A1-2 (Prokaryotes > Bacteria > Actinomycetota > Aeromicrobium) (part 1 of 2)
Derived from the reference map by orthology, which does not show that the pathway is active here.

Reaction sequence 1
1) beta-D-Glucose 6-phosphate <=> D-Glucono-1,5-lactone 6-phosphate. beta-D-Glucose 6-phosphate + NADP+ <=> D-Glucono-1,5-lactone 6-phosphate + NADPH + H+ (R02736, EC 1.1.1.363, 1.1.1.49). Catalysed by glucose-6-phosphate 1-dehydrogenase: zwf (C6I20_01920), C6I20_06415. Alternatively: beta-D-Glucose 6-phosphate + NAD+ <=> D-Glucono-1,5-lactone 6-phosphate + NADH + H+ (R10907, EC 1.1.1.363). Catalysed by glucose-6-phosphate 1-dehydrogenase: zwf, C6I20_06415.
2) D-Glucono-1,5-lactone 6-phosphate <=> 6-Phospho-D-gluconate. D-Glucono-1,5-lactone 6-phosphate + H2O <=> 6-Phospho-D-gluconate (R02035, EC 3.1.1.31). Catalysed by 6-phosphogluconolactonase: pgl (C6I20_06405).
3) 6-Phospho-D-gluconate <=> D-Ribulose 5-phosphate. 6-Phospho-D-gluconate + NADP+ <=> D-Ribulose 5-phosphate + CO2 + NADPH + H+ (R01528, EC 1.1.1.44). Catalysed by 6-phosphogluconate dehydrogenase: gnd (C6I20_15470). Alternatively: 6-Phospho-D-gluconate + NAD+ <=> D-Ribulose 5-phosphate + CO2 + NADH + H+ (R10221, EC 1.1.1.343). Catalysed by 6-phosphogluconate dehydrogenase: gnd.
4) D-Ribulose 5-phosphate <=> D-Xylulose 5-phosphate (R01529, EC 5.1.3.1). Catalysed by ribulose-phosphate 3-epimerase: rpe (C6I20_08955).
5) From the product of step 3: D-Ribulose 5-phosphate <=> D-Ribose 5-phosphate. D-Ribose 5-phosphate <=> D-Ribulose 5-phosphate (R01056, EC 5.3.1.6). Catalysed by ribose 5-phosphate isomerase B: C6I20_03985.
6) D-Ribose 5-phosphate + D-Xylulose 5-phosphate <=> Sedoheptulose 7-phosphate + D-Glyceraldehyde 3-phosphate. Sedoheptulose 7-phosphate + D-Glyceraldehyde 3-phosphate <=> D-Ribose 5-phosphate + D-Xylulose 5-phosphate (R01641, EC 2.2.1.1). Catalysed by transketolase: C6I20_06430.
7) Sedoheptulose 7-phosphate + D-Glyceraldehyde 3-phosphate <=> D-Erythrose 4-phosphate + D-Fructose 6-phosphate (R08575, EC 2.2.1.2). Catalysed by transaldolase: tal (C6I20_06425).
8) D-Erythrose 4-phosphate + D-Xylulose 5-phosphate <=> D-Fructose 6-phosphate + D-Glyceraldehyde 3-phosphate. D-Fructose 6-phosphate + D-Glyceraldehyde 3-phosphate <=> D-Erythrose 4-phosphate + D-Xylulose 5-phosphate (R01067, EC 2.2.1.1). Catalysed by transketolase: C6I20_06430.
9) D-Fructose 6-phosphate <=> alpha-D-Glucose 6-phosphate. alpha-D-Glucose 6-phosphate <=> D-Fructose 6-phosphate (R13199, EC 5.3.1.9). Catalysed by glucose-6-phosphate isomerase: C6I20_06420.
10) alpha-D-Glucose 6-phosphate <=> beta-D-Glucose 6-phosphate (R02739, EC 5.3.1.9). Catalysed by glucose-6-phosphate isomerase: C6I20_06420.

Reaction sequence 2
1) Phosphoenolpyruvate + CO2 <=> Oxaloacetate. Orthophosphate + Oxaloacetate <=> H2O + Phosphoenolpyruvate + CO2 (R00345, EC 4.1.1.31). Catalysed by phosphoenolpyruvate carboxylase: C6I20_15020.
2) Oxaloacetate <=> (S)-Malate. (S)-Malate + NAD+ <=> Oxaloacetate + NADH + H+ (R00342, EC 1.1.1.37). Catalysed by malate dehydrogenase: C6I20_02010.

Reaction sequence 3 (genes listed for only part of it)
1) CO2 + D-Ribulose 1,5-bisphosphate <=> 3-Phospho-D-glycerate. Reaction R00024. No gene is listed for this step.
2) 3-Phospho-D-glycerate <=> 3-Phospho-D-glyceroyl phosphate. ATP + 3-Phospho-D-glycerate <=> ADP + 3-Phospho-D-glyceroyl phosphate (R01512, EC 2.7.2.3). Catalysed by phosphoglycerate kinase: pgk (C6I20_06385).
3) 3-Phospho-D-glyceroyl phosphate <=> D-Glyceraldehyde 3-phosphate. D-Glyceraldehyde 3-phosphate + Orthophosphate + NAD+ <=> 3-Phospho-D-glyceroyl phosphate + NADH + H+ (R01061, EC 1.2.1.12). Catalysed by glyceraldehyde 3-phosphate dehydrogenase (phosphorylating): gap (C6I20_06380).
4) D-Glyceraldehyde 3-phosphate <=> Glycerone phosphate (R01015, EC 5.3.1.1). Catalysed by triosephosphate isomerase (TIM): C6I20_06390.
5) D-Glyceraldehyde 3-phosphate + Glycerone phosphate <=> D-Fructose 1,6-bisphosphate. D-Fructose 1,6-bisphosphate <=> Glycerone phosphate + D-Glyceraldehyde 3-phosphate (R01068, EC 4.1.2.13). Catalysed by fructose-bisphosphate aldolase, class II: C6I20_13945.
6) D-Fructose 1,6-bisphosphate <=> D-Fructose 6-phosphate. D-Fructose 1,6-bisphosphate + H2O <=> D-Fructose 6-phosphate + Orthophosphate (R00762, EC 3.1.3.11). Catalysed by fructose-1,6-bisphosphatase II: glpX (C6I20_11655).
7) D-Fructose 6-phosphate + D-Glyceraldehyde 3-phosphate <=> D-Erythrose 4-phosphate + D-Xylulose 5-phosphate. Reaction R01067 (C6I20_06430), as in step 8 of reaction sequence 1.
8) D-Erythrose 4-phosphate + Glycerone phosphate <=> Sedoheptulose 1,7-bisphosphate. Sedoheptulose 1,7-bisphosphate <=> Glycerone phosphate + D-Erythrose 4-phosphate (R01829, EC 4.1.2.13). Catalysed by fructose-bisphosphate aldolase, class II: C6I20_13945.
9) From the product of step 7: D-Erythrose 4-phosphate + D-Fructose 6-phosphate <=> Sedoheptulose 7-phosphate + D-Glyceraldehyde 3-phosphate. Reaction R08575 (tal), as in step 7 of reaction sequence 1.
10) From the product of step 8: Sedoheptulose 1,7-bisphosphate <=> Sedoheptulose 7-phosphate. Reaction R01845. No gene is listed for this step.
11) Sedoheptulose 7-phosphate + D-Glyceraldehyde 3-phosphate <=> D-Ribose 5-phosphate + D-Xylulose 5-phosphate. Reaction R01641 (C6I20_06430), as in step 6 of reaction sequence 1.
12) D-Ribose 5-phosphate <=> D-Ribulose 5-phosphate. Reaction R01056 (C6I20_03985), as in step 5 of reaction sequence 1.
13) From the product of step 11: D-Xylulose 5-phosphate <=> D-Ribulose 5-phosphate. Reaction R01529 (rpe), as in step 4 of reaction sequence 1.
14) D-Ribulose 5-phosphate <=> D-Ribulose 1,5-bisphosphate. Reaction R01523. No gene is listed for this step.

Reaction sequence 4 (genes listed for only part of it)
1) Oxaloacetate + Acetyl-CoA <=> Citrate. Citrate + CoA <=> Acetyl-CoA + H2O + Oxaloacetate (R00351, EC 2.3.3.1). Catalysed by citrate synthase: C6I20_01670, C6I20_12565.
2) Citrate <=> cis-Aconitate. Citrate <=> cis-Aconitate + H2O (R01325, EC 4.2.1.3). Catalysed by aconitate hydratase A / 2-methylisocitrate dehydratase: acnA (C6I20_06225).
3) cis-Aconitate <=> Isocitrate. Isocitrate <=> cis-Aconitate + H2O (R01900, EC 4.2.1.3). Catalysed by aconitate hydratase A / 2-methylisocitrate dehydratase: acnA.
4) Isocitrate <=> Oxalosuccinate. Isocitrate + NADP+ <=> Oxalosuccinate + NADPH + H+ (R01899, EC 1.1.1.42). Catalysed by isocitrate dehydrogenase: C6I20_02030.
5) Oxalosuccinate <=> 2-Oxoglutarate. Oxalosuccinate <=> 2-Oxoglutarate + CO2 (R00268, EC 1.1.1.42). Catalysed by isocitrate dehydrogenase: C6I20_02030.
6) 2-Oxoglutarate <=> L-Glutamate. L-Glutamate + NADP+ + H2O <=> 2-Oxoglutarate + Ammonia + NADPH + H+ (R00248, EC 1.4.1.13, 1.4.1.3, 1.4.1.4). Catalysed by glutamate dehydrogenase (NAD(P)+): C6I20_02420; glutamate dehydrogenase (NADP+): C6I20_05190; glutamate synthase (NADPH) large chain: C6I20_05890; glutamate synthase (NADPH) small chain: gltD (C6I20_05895).
7) L-Glutamate <=> L-threo-3-Methylaspartate. Reaction R00262. No gene is listed for this step.
8) L-threo-3-Methylaspartate <=> Mesaconate. Reaction R03696. No gene is listed for this step.
9) Mesaconate <=> 2-Methylfumaryl-CoA. Reaction R10904. No gene is listed for this step.
10) 2-Methylfumaryl-CoA <=> L-erythro-3-Methylmalyl-CoA. L-erythro-3-Methylmalyl-CoA <=> 2-Methylfumaryl-CoA + H2O (R05076, EC 4.2.1.148). Catalysed by 2-methylfumaryl-CoA hydratase: C6I20_02560.
11) L-erythro-3-Methylmalyl-CoA <=> Glyoxylate. Propanoyl-CoA + Glyoxylate <=> L-erythro-3-Methylmalyl-CoA (R00934, EC 4.1.3.24). Catalysed by malyl-CoA/(S)-citramalyl-CoA lyase: C6I20_10755.
12) Glyoxylate + Acetyl-CoA <=> L-Malyl-CoA. L-Malyl-CoA <=> Acetyl-CoA + Glyoxylate (R00473, EC 4.1.3.24). Catalysed by malyl-CoA/(S)-citramalyl-CoA lyase: C6I20_10755.
13) L-Malyl-CoA <=> (S)-Malate. Reaction R10612. No gene is listed for this step.
14) (S)-Malate <=> Oxaloacetate. Reaction R00342 (C6I20_02010), as in step 2 of reaction sequence 2.

Reaction sequence 5 (genes listed for only part of it)
1) Acetyl-CoA <=> Pyruvate. Reaction R01196 or R10866. No gene is listed for this step.
2) Pyruvate <=> Phosphoenolpyruvate. ATP + Pyruvate + Orthophosphate <=> AMP + Phosphoenolpyruvate + Diphosphate (R00206, EC 2.7.9.1). Catalysed by pyruvate, orthophosphate dikinase: C6I20_07890.
3) Phosphoenolpyruvate <=> Oxaloacetate. Reaction R00345 (C6I20_15020), as in step 1 of reaction sequence 2.
- Alternative to steps 2-3: Pyruvate <=> Oxaloacetate. ATP + Pyruvate + HCO3- <=> ADP + Orthophosphate + Oxaloacetate (R00344, EC 6.4.1.1). Catalysed by pyruvate carboxylase: C6I20_16840.
4) Oxaloacetate <=> (S)-Malate. Reaction R00342 (C6I20_02010), as in step 2 of reaction sequence 2.
5) (S)-Malate <=> Fumarate. (S)-Malate <=> Fumarate + H2O (R01082, EC 4.2.1.2). Catalysed by fumarate hydratase, class II: aspA (C6I20_11685).
6) Fumarate <=> Succinate. Quinone + Succinate <=> Hydroquinone + Fumarate (R02164, EC 1.3.5.1). Catalysed by succinate dehydrogenase flavoprotein subunit: C6I20_02120; succinate dehydrogenase iron-sulfur subunit: C6I20_02125; succinate dehydrogenase cytochrome b subunit: C6I20_02115.
7) Succinate <=> Succinyl-CoA. ATP + Succinate + CoA <=> ADP + Orthophosphate + Succinyl-CoA (R00405, EC 6.2.1.5). Catalysed by succinyl-CoA synthetase alpha subunit: C6I20_01970; succinyl-CoA synthetase beta subunit: C6I20_01965.
8) Succinyl-CoA <=> 2-Oxoglutarate. Reaction R01197. No gene is listed for this step.
9) 2-Oxoglutarate <=> Isocitrate. Isocitrate + NADP+ <=> 2-Oxoglutarate + CO2 + NADPH + H+ (R00267, EC 1.1.1.42). Catalysed by isocitrate dehydrogenase: C6I20_02030.
10) Isocitrate <=> cis-Aconitate. Reaction R01900 (acnA), as in step 3 of reaction sequence 4.
11) cis-Aconitate <=> Citrate. Reaction R01325 (acnA), as in step 2 of reaction sequence 4.
12) Citrate <=> (3S)-Citryl-CoA. Reaction R01322. No gene is listed for this step.
13) (3S)-Citryl-CoA <=> Oxaloacetate + Acetyl-CoA. Reaction R00354. No gene is listed for this step.

Reaction sequence 6 (genes listed for only part of it)
1) Acetyl-CoA <=> Acetoacetyl-CoA. 2 Acetyl-CoA <=> CoA + Acetoacetyl-CoA (R00238, EC 2.3.1.16, 2.3.1.9). Catalysed by acetyl-CoA C-acetyltransferase: C6I20_02415, C6I20_03440, C6I20_03890, C6I20_06300, C6I20_10330, C6I20_11910, C6I20_15990; acetyl-CoA acyltransferase: C6I20_03345, C6I20_03430, C6I20_03655.
2) Acetoacetyl-CoA <=> (R)-3-Hydroxybutanoyl-CoA. Reaction R01977. No gene is listed for this step.
3) (R)-3-Hydroxybutanoyl-CoA <=> Crotonoyl-CoA. Reaction R03027. No gene is listed for this step.
4) Crotonoyl-CoA <=> (2S)-Ethylmalonyl-CoA. Reaction R09291. No gene is listed for this step.
5) (2S)-Ethylmalonyl-CoA <=> (2R)-Ethylmalonyl-CoA (R09979, EC 5.1.99.1). Catalysed by methylmalonyl-CoA/ethylmalonyl-CoA epimerase: mce (C6I20_10335).
6) (2R)-Ethylmalonyl-CoA <=> (2S)-Methylsuccinyl-CoA (R09292, EC 5.4.99.63). Catalysed by ethylmalonyl-CoA mutase: C6I20_10395.
7) (2S)-Methylsuccinyl-CoA <=> 2-Methylfumaryl-CoA. Reaction R09293. No gene is listed for this step.
8) 2-Methylfumaryl-CoA <=> L-erythro-3-Methylmalyl-CoA. Reaction R05076 (C6I20_02560), as in step 10 of reaction sequence 4.
9) L-erythro-3-Methylmalyl-CoA <=> Propanoyl-CoA + Glyoxylate. Reaction R00934 (C6I20_10755), as in step 11 of reaction sequence 4.
10) Glyoxylate <=> L-Malyl-CoA. Reaction R00473 (C6I20_10755), as in step 12 of reaction sequence 4.
11) L-Malyl-CoA <=> (S)-Malate. Reaction R10612. No gene is listed for this step.
12) From the product of step 9: Propanoyl-CoA <=> (S)-Methylmalonyl-CoA. ATP + Propanoyl-CoA + HCO3- <=> ADP + Orthophosphate + (S)-Methylmalonyl-CoA (R01859, EC 6.4.1.3). Catalysed by acetyl-CoA/propionyl-CoA/long-chain acyl-CoA carboxylase, biotin carboxylase, biotin carboxyl carrier protein: C6I20_02270, C6I20_15200; propionyl-CoA/long-chain acyl-CoA carboxylase carboxyl transferase subunit: C6I20_02300; acyl-CoA carboxylase epsilon subunit: C6I20_02295.
13) (S)-Methylmalonyl-CoA <=> (R)-Methylmalonyl-CoA. (R)-Methylmalonyl-CoA <=> (S)-Methylmalonyl-CoA (R02765, EC 5.1.99.1). Catalysed by methylmalonyl-CoA/ethylmalonyl-CoA epimerase: mce.
14) (R)-Methylmalonyl-CoA <=> Succinyl-CoA (R00833, EC 5.4.99.2). Catalysed by methylmalonyl-CoA mutase: C6I20_12590, C6I20_12595.

Reaction sequence 7
1) Phenylacetic acid <=> Phenylacetyl-CoA. ATP + Phenylacetic acid + CoA <=> AMP + Diphosphate + Phenylacetyl-CoA (R02539, EC 6.2.1.30). Catalysed by phenylacetate-CoA ligase: paaF (C6I20_12955).
2) Phenylacetyl-CoA <=> 2-(1,2-Epoxy-1,2-dihydrophenyl)acetyl-CoA. Phenylacetyl-CoA + Oxygen + NADPH + H+ <=> 2-(1,2-Epoxy-1,2-dihydrophenyl)acetyl-CoA + H2O + NADP+ (R09838, EC 1.14.13.149). Catalysed by ring-1,2-phenylacetyl-CoA epoxidase subunit PaaC: paaI (C6I20_12935); ring-1,2-phenylacetyl-CoA epoxidase subunit PaaD: paaJ (C6I20_12930); ring-1,2-phenylacetyl-CoA epoxidase subunit PaaE: paaK (C6I20_12925).
3) 2-(1,2-Epoxy-1,2-dihydrophenyl)acetyl-CoA <=> 2-Oxepin-2(3H)-ylideneacetyl-CoA (R09837, EC 5.3.3.18). Catalysed by 2-(1,2-epoxy-1,2-dihydrophenyl)acetyl-CoA isomerase: C6I20_02460, C6I20_03660.
4) 2-Oxepin-2(3H)-ylideneacetyl-CoA <=> 3-Oxo-5,6-dehydrosuberyl-CoA semialdehyde. 2-Oxepin-2(3H)-ylideneacetyl-CoA + H2O <=> 3-Oxo-5,6-dehydrosuberyl-CoA semialdehyde (R09836, EC 3.3.2.12). Catalysed by oxepin-CoA hydrolase / 3-oxo-5,6-dehydrosuberyl-CoA semialdehyde dehydrogenase: C6I20_12950.
5) 3-Oxo-5,6-dehydrosuberyl-CoA semialdehyde <=> 3-Oxo-5,6-dehydrosuberyl-CoA. 3-Oxo-5,6-dehydrosuberyl-CoA semialdehyde + NADP+ + H2O <=> 3-Oxo-5,6-dehydrosuberyl-CoA + NADPH + H+ (R09820, EC 1.2.1.91). Catalysed by oxepin-CoA hydrolase / 3-oxo-5,6-dehydrosuberyl-CoA semialdehyde dehydrogenase: C6I20_12950.
6) 3-Oxo-5,6-dehydrosuberyl-CoA <=> 5-Carboxy-2-pentenoyl-CoA. 3-Oxo-5,6-dehydrosuberyl-CoA + CoA <=> 5-Carboxy-2-pentenoyl-CoA + Acetyl-CoA (R09839, EC 2.3.1.223). Catalysed by 2-(1,2-epoxy-1,2-dihydrophenyl)acetyl-CoA isomerase: C6I20_02460, C6I20_03660.
7) 5-Carboxy-2-pentenoyl-CoA <=> (3S)-3-Hydroxyadipyl-CoA. 5-Carboxy-2-pentenoyl-CoA + H2O <=> (3S)-3-Hydroxyadipyl-CoA (R06942, EC 4.2.1.17). Catalysed by enoyl-CoA hydratase: C6I20_10250, C6I20_16490; 3-hydroxyacyl-CoA dehydrogenase / enoyl-CoA hydratase / 3-hydroxybutyryl-CoA epimerase: C6I20_15995.
8) (3S)-3-Hydroxyadipyl-CoA <=> 3-Oxoadipyl-CoA. (3S)-3-Hydroxyadipyl-CoA + NAD+ <=> 3-Oxoadipyl-CoA + NADH + H+ (R06941, EC 1.1.1.157, 1.1.1.35). Catalysed by 3-hydroxybutyryl-CoA dehydrogenase: C6I20_10365; 3-hydroxyacyl-CoA dehydrogenase / enoyl-CoA hydratase / 3-hydroxybutyryl-CoA epimerase: C6I20_15995.
9) 3-Oxoadipyl-CoA <=> Succinyl-CoA. Succinyl-CoA + Acetyl-CoA <=> CoA + 3-Oxoadipyl-CoA (R00829, EC 2.3.1.16). Catalysed by acetyl-CoA acyltransferase: C6I20_03345, C6I20_03430, C6I20_03655.

Reaction sequence 8 (genes listed for only part of it)
1) Glycine <=> L-Serine. 5,10-Methylenetetrahydrofolate + Glycine + H2O <=> Tetrahydrofolate + L-Serine (R00945, EC 2.1.2.1). Catalysed by glycine hydroxymethyltransferase: C6I20_15365.
2) L-Serine <=> Hydroxypyruvate. Reaction R00588. No gene is listed for this step.
3) Hydroxypyruvate <=> D-Glycerate. Reaction R01388. No gene is listed for this step.
4) D-Glycerate <=> 2-Phospho-D-glycerate. D-Glycerate + ATP <=> 2-Phospho-D-glycerate + ADP (R08572, EC 2.7.1.165). Catalysed by glycerate 2-kinase: C6I20_05445.
5) 2-Phospho-D-glycerate <=> Phosphoenolpyruvate. 2-Phospho-D-glycerate <=> Phosphoenolpyruvate + H2O (R00658, EC 4.2.1.11). Catalysed by enolase 1/2/3: C6I20_11955.
6) Phosphoenolpyruvate <=> Oxaloacetate. Reaction R00345 (C6I20_15020), as in step 1 of reaction sequence 2.
7) Oxaloacetate <=> (S)-Malate. Reaction R00342 (C6I20_02010), as in step 2 of reaction sequence 2.
8) (S)-Malate <=> L-Malyl-CoA. Reaction R01256. No gene is listed for this step.
9) L-Malyl-CoA <=> Glyoxylate. Reaction R00473 (C6I20_10755), as in step 12 of reaction sequence 4.
10) Glyoxylate <=> Glycine. Reaction R00588. No gene is listed for this step.

Reaction sequence 9 (genes listed for only part of it)
1) Sulfate <=> Adenylyl sulfate. ATP + Sulfate <=> Diphosphate + Adenylyl sulfate (R00529, EC 2.7.7.4). Catalysed by sulfate adenylyltransferase subunit 1: C6I20_07100; sulfate adenylyltransferase subunit 2: C6I20_07095.
2) Adenylyl sulfate <=> 3'-Phosphoadenylyl sulfate. Reaction R00509. No gene is listed for this step.
3) 3'-Phosphoadenylyl sulfate <=> Sulfite. Thioredoxin + 3'-Phosphoadenylyl sulfate <=> Thioredoxin disulfide + Sulfite + Adenosine 3',5'-bisphosphate (R02021, EC 1.8.4.8). Catalysed by phosphoadenosine phosphosulfate reductase: C6I20_07090.
4) Sulfite <=> Hydrogen sulfide. Hydrogen sulfide + 6 Oxidized ferredoxin + 3 H2O <=> Sulfite + 6 Reduced ferredoxin + 6 H+ (R00859, EC 1.8.7.1). Catalysed by sulfite reductase (ferredoxin): C6I20_09375.

Reaction sequence 10 (genes listed for only part of it)
1) Nitrate <=> Nitrite. Nitrite + Acceptor + H2O <=> Nitrate + Reduced acceptor (R00798, EC 1.7.99.-). Catalysed by nitrate reductase / nitrite oxidoreductase, alpha subunit: C6I20_07450; nitrate reductase / nitrite oxidoreductase, beta subunit: narH (C6I20_07445); nitrate reductase gamma subunit: narI (C6I20_07435). Alternatively: Nitrate + Hydroquinone <=> Nitrite + Quinone + H2O (R09497, EC 1.7.5.1). Catalysed by nitrate reductase / nitrite oxidoreductase, alpha subunit: C6I20_07450; nitrate reductase / nitrite oxidoreductase, beta subunit: narH; nitrate reductase gamma subunit: narI.
2) Nitrite <=> Ammonia. Reaction R00787 or R05712. No gene is listed for this step.

Further reactions
- Acetyl-CoA <=> Malonyl-CoA. ATP + Acetyl-CoA + HCO3- <=> ADP + Orthophosphate + Malonyl-CoA (R00742, EC 6.4.1.2). Catalysed by acetyl-CoA carboxylase biotin carboxyl carrier protein: C6I20_03935; acetyl-CoA/propionyl-CoA/long-chain acyl-CoA carboxylase, biotin carboxylase, biotin carboxyl carrier protein: C6I20_02270, C6I20_15200.
- 3-Hydroxypropionyl-CoA <=> Propenoyl-CoA. 3-Hydroxypropionyl-CoA <=> Propenoyl-CoA + H2O (R03045, EC 4.2.1.17). Catalysed by enoyl-CoA hydratase: C6I20_10250, C6I20_16490; 3-hydroxyacyl-CoA dehydrogenase / enoyl-CoA hydratase / 3-hydroxybutyryl-CoA epimerase: C6I20_15995.
- Propenoyl-CoA <=> Propanoyl-CoA. Propanoyl-CoA + NADP+ <=> Propenoyl-CoA + NADPH + H+ (R00919, EC 1.3.1.84). Catalysed by acryloyl-coenzyme A reductase: C6I20_03415.
- (3S)-Citramalyl-CoA <=> Acetyl-CoA + Pyruvate (R00237, EC 4.1.3.25). Catalysed by malyl-CoA/(S)-citramalyl-CoA lyase: C6I20_10755.
- Crotonoyl-CoA <=> (S)-3-Hydroxybutanoyl-CoA. (S)-3-Hydroxybutanoyl-CoA <=> Crotonoyl-CoA + H2O (R03026, EC 4.2.1.17). Catalysed by enoyl-CoA hydratase: C6I20_10250, C6I20_16490; 3-hydroxyacyl-CoA dehydrogenase / enoyl-CoA hydratase / 3-hydroxybutyryl-CoA epimerase: C6I20_15995.
- (S)-3-Hydroxybutanoyl-CoA <=> Acetoacetyl-CoA. (S)-3-Hydroxybutanoyl-CoA + NAD+ <=> Acetoacetyl-CoA + NADH + H+ (R01975, EC 1.1.1.35). Catalysed by 3-hydroxyacyl-CoA dehydrogenase / enoyl-CoA hydratase / 3-hydroxybutyryl-CoA epimerase: C6I20_15995.
- 2-Hydroxymuconate <=> gamma-Oxalocrotonate (R03966, EC 5.3.2.6). Catalysed by 4-oxalocrotonate tautomerase: C6I20_01185.
- 2-Hydroxy-2,4-pentadienoate <=> 4-Hydroxy-2-oxopentanoate. 2-Hydroxy-2,4-pentadienoate + H2O <=> 4-Hydroxy-2-oxopentanoate (R02601, EC 4.2.1.80). Catalysed by 2-keto-4-pentenoate hydratase: C6I20_03235.
- 4-Hydroxy-2-oxopentanoate <=> Pyruvate + Acetaldehyde. Acetaldehyde + Pyruvate <=> 4-Hydroxy-2-oxopentanoate (R00750, EC 4.1.3.39). Catalysed by 4-hydroxy 2-oxovalerate aldolase: dmpG (C6I20_03245).
- Acetaldehyde <=> Acetyl-CoA. Acetaldehyde + CoA + NAD+ <=> Acetyl-CoA + NADH + H+ (R00228, EC 1.2.1.10). Catalysed by acetaldehyde dehydrogenase: C6I20_03240.
- 2-Hydroxy-5-methyl-cis,cis-muconate <=> 2-Oxo-5-methyl-cis-muconate (R05389, EC 5.3.2.6). Catalysed by 4-oxalocrotonate tautomerase: C6I20_01185.
- 5-Aminopentanoate <=> 5-Oxopentanoate. 5-Aminopentanoate + 2-Oxoglutarate <=> 5-Oxopentanoate + L-Glutamate (R02274, EC 2.6.1.48). Catalysed by 4-aminobutyrate aminotransferase / (S)-3-amino-2-methylpropionate transaminase / 5-aminovalerate transaminase: gabT (C6I20_14845).
- 5-Oxopentanoate <=> Glutarate. 5-Oxopentanoate + NAD+ + H2O <=> Glutarate + NADH + H+ (R02401, EC 1.2.1.20). Catalysed by succinate-semialdehyde dehydrogenase / glutarate-semialdehyde dehydrogenase: gabD2 (C6I20_03420), C6I20_14850, C6I20_14855, C6I20_15740.
- (S)-2-Hydroxyglutarate <=> 2-Oxoglutarate. (S)-2-Hydroxyglutarate + Quinone <=> 2-Oxoglutarate + Hydroquinone (R12217, EC 1.1.5.13). Catalysed by (S)-2-hydroxyglutarate dehydrogenase: C6I20_16560.
- Glutaryl-CoA <=> Crotonoyl-CoA. Glutaryl-CoA + Electron-transferring flavoprotein <=> Crotonoyl-CoA + Reduced electron-transferring flavoprotein + CO2 (R02488, EC 1.3.8.6). Catalysed by glutaryl-CoA dehydrogenase: C6I20_12910.
- L-2-Aminoadipate 6-semialdehyde <=> L-2-Aminoadipate (R13037). Catalysed by L-aminoadipate-semialdehyde dehydrogenase: C6I20_04625.
- trans-Cinnamate <=> cis-3-(3-Carboxyethenyl)-3,5-cyclohexadiene-1,2-diol. trans-Cinnamate + Oxygen + NADH + H+ <=> cis-3-(3-Carboxyethenyl)-3,5-cyclohexadiene-1,2-diol + NAD+ (R06783, EC 1.14.12.19). Catalysed by 3-phenylpropionate/trans-cinnamate dioxygenase ferredoxin reductase component: C6I20_08585, C6I20_12220, C6I20_13785, C6I20_15880; 3-phenylpropionate/trans-cinnamate dioxygenase ferredoxin component: C6I20_06510.
- Acetate <=> Acetyl phosphate. ATP + Acetate <=> ADP + Acetyl phosphate (R00315, EC 2.7.2.1). Catalysed by acetate kinase: C6I20_16410.
- Acetate <=> Acetyl-CoA. ATP + Acetate + CoA <=> AMP + Diphosphate + Acetyl-CoA (R00235, EC 6.2.1.1). Catalysed by acetyl-CoA synthetase: acs (C6I20_14295).
- 10-Formyltetrahydrofolate <=> 5,10-Methenyltetrahydrofolate. 5,10-Methenyltetrahydrofolate + H2O <=> 10-Formyltetrahydrofolate + H+ (R01655, EC 3.5.4.9). Catalysed by methylenetetrahydrofolate dehydrogenase (NADP+) / methenyltetrahydrofolate cyclohydrolase: C6I20_02000.
- 5,10-Methenyltetrahydrofolate <=> 5,10-Methylenetetrahydrofolate. 5,10-Methylenetetrahydrofolate + NADP+ <=> 5,10-Methenyltetrahydrofolate + NADPH (R01220, EC 1.5.1.5). Catalysed by methylenetetrahydrofolate dehydrogenase (NADP+) / methenyltetrahydrofolate cyclohydrolase: C6I20_02000.
- 5,10-Methylenetetrahydrofolate <=> 5-Methyltetrahydrofolate. 5-Methyltetrahydrofolate + NAD+ <=> 5,10-Methylenetetrahydrofolate + NADH + H+ (R07168, EC 1.5.1.54). Catalysed by methylenetetrahydrofolate reductase (NADH): metF (C6I20_05625).
- (2S)-Lactyl-2-diphospho-5'-guanosine + 7,8-Didemethyl-8-hydroxy-5-deazariboflavin <=> Coenzyme F420-0. 7,8-Didemethyl-8-hydroxy-5-deazariboflavin + (2S)-Lactyl-2-diphospho-5'-guanosine <=> Coenzyme F420-0 + GMP (R09398, EC 2.7.8.28). Catalysed by LPPG:FO 2-phospho-L-lactate transferase: C6I20_11375.
- (2R)-O-Phospho-3-sulfolactate <=> (2R)-3-Sulfolactate. (2R)-O-Phospho-3-sulfolactate + H2O <=> (2R)-3-Sulfolactate + Orthophosphate (R05789, EC 3.1.3.71). Catalysed by 2-phosphosulfolactate phosphatase: C6I20_14640.
- (2R)-3-Sulfolactate <=> 3-Sulfopyruvate. (2R)-3-Sulfolactate + NAD+ <=> 3-Sulfopyruvate + NADH + H+ (R07136, EC 1.1.1.37). Catalysed by malate dehydrogenase: C6I20_02010.
- L-Aspartate <=> 4-Phospho-L-aspartate. ATP + L-Aspartate <=> ADP + 4-Phospho-L-aspartate (R00480, EC 2.7.2.4). Catalysed by aspartate kinase: C6I20_14475.
- 4-Phospho-L-aspartate <=> L-Aspartate 4-semialdehyde. L-Aspartate 4-semialdehyde + Orthophosphate + NADP+ <=> 4-Phospho-L-aspartate + NADPH + H+ (R02291, EC 1.2.1.11). Catalysed by aspartate-semialdehyde dehydrogenase: C6I20_14470.
- 3-Oxopropanoate <=> Acetyl-CoA. 3-Oxopropanoate + CoA + NAD+ <=> Acetyl-CoA + CO2 + NADH + H+ (R00705, EC 1.2.1.18, 1.2.1.27). Catalysed by malonate-semialdehyde dehydrogenase (acetylating) / methylmalonate-semialdehyde dehydrogenase: mmsA (C6I20_04130).
- 3-Oxopropanoate <=> Acetyl-CoA. 3-Oxopropanoate + CoA + NADP+ <=> Acetyl-CoA + CO2 + NADPH + H+ (R00706, EC 1.2.1.18). Catalysed by malonate-semialdehyde dehydrogenase (acetylating) / methylmalonate-semialdehyde dehydrogenase: mmsA.
- D-Fructose 6-phosphate <=> D-Fructose 1,6-bisphosphate. ATP + D-Fructose 6-phosphate <=> ADP + D-Fructose 1,6-bisphosphate (R00756, EC 2.7.1.11). Catalysed by 6-phosphofructokinase 1: C6I20_16160; ATP-dependent phosphofructokinase / diphosphate-dependent phosphofructokinase: C6I20_05575.
- 2-Oxo-2,3-dihydrofuran-5-acetate <=> 3-Oxoadipate. 2-Oxo-2,3-dihydrofuran-5-acetate + H2O <=> 3-Oxoadipate (R02991, EC 3.1.1.24). Catalysed by 3-oxoadipate enol-lactonase: C6I20_13565, C6I20_13645.
- Thiosulfate <=> Tetrathionate. 2 Thiosulfate + Decylubiquinone <=> Tetrathionate + Decylubiquinol (R07177, EC 1.8.5.2). Catalysed by thiosulfate dehydrogenase (quinone) large subunit: C6I20_16460.
- (Z)-But-2-ene-1,2,3-tricarboxylate <=> (2S,3R)-3-Hydroxybutane-1,2,3-tricarboxylate. (2S,3R)-3-Hydroxybutane-1,2,3-tricarboxylate <=> (Z)-But-2-ene-1,2,3-tricarboxylate + H2O (R04425, EC 4.2.1.99). Catalysed by aconitate hydratase A / 2-methylisocitrate dehydratase: acnA.
- Acetaldehyde <=> Acetate. Acetaldehyde + NAD+ + H2O <=> Acetate + NADH + H+ (R00710, EC 1.2.1.3). Catalysed by aldehyde dehydrogenase (NAD+): C6I20_02215.
- Acetaldehyde <=> Acetate. Acetaldehyde + NADP+ + H2O <=> Acetate + NADPH + H+ (R00711, EC 1.2.1.-). Catalysed by aldehyde dehydrogenase: C6I20_12710.
- Glycolate <=> Glyoxylate. Glycolate + Oxygen <=> Glyoxylate + Hydrogen peroxide (R00475, EC 1.1.3.15). Catalysed by glycolate dehydrogenase FAD-linked subunit: C6I20_14985.
- Glycolate <=> Glyoxylate. Glycolate + Acceptor <=> Glyoxylate + Reduced acceptor (R00476, EC 1.1.99.14). Catalysed by glycolate dehydrogenase FAD-linked subunit: C6I20_14985.
- Succinate <=> Succinyl-CoA. Succinyl-CoA + Acetate <=> Acetyl-CoA + Succinate (R10343, EC 2.8.3.18). Catalysed by succinyl-CoA:acetate CoA-transferase: C6I20_15275.
- Fumarate + Acetoacetate <=> 4-Fumarylacetoacetate. Acetoacetate + Fumarate <=> 4-Fumarylacetoacetate + H2O (R01364, EC 3.7.1.2). Catalysed by fumarylacetoacetase: fahA (C6I20_12895).
- Pyruvate <=> Phosphoenolpyruvate. ATP + Pyruvate <=> ADP + Phosphoenolpyruvate (R00200, EC 2.7.1.40). Catalysed by pyruvate kinase: pyk (C6I20_05900).
- Enolpyruvoyl-2-diphospho-5'-guanosine + 7,8-Didemethyl-8-hydroxy-5-deazariboflavin <=> Dehydro coenzyme F420-0. Enolpyruvoyl-2-diphospho-5'-guanosine + 7,8-Didemethyl-8-hydroxy-5-deazariboflavin <=> GMP + Dehydro coenzyme F420-0 (R12648, EC 2.7.8.28). Catalysed by LPPG:FO 2-phospho-L-lactate transferase: C6I20_11375.
- Pyruvate <=> Acetyl-CoA. Pyruvate + CoA + NAD+ <=> Acetyl-CoA + CO2 + NADH + H+ (R00209, EC 1.2.1.104). Catalysed by pyruvate dehydrogenase E1 component: aceE (C6I20_04910); dihydrolipoyl dehydrogenase: lpdA (C6I20_05390); pyruvate dehydrogenase E2 component (dihydrolipoyllysine-residue acetyltransferase): sucB (C6I20_05385).
- Pyruvate + Succinate semialdehyde <=> 2,4-Dihydroxyhept-2-enedioate. Succinate semialdehyde + Pyruvate <=> 2,4-Dihydroxyhept-2-enedioate (R01647, EC 4.1.2.52). Catalysed by 4-hydroxy-2-oxoheptanedioate aldolase: C6I20_02970.
- Succinate semialdehyde <=> Succinate. Succinate semialdehyde + NAD+ + H2O <=> Succinate + NADH + H+ (R00713, EC 1.2.1.16). Catalysed by succinate-semialdehyde dehydrogenase / glutarate-semialdehyde dehydrogenase: gabD2, C6I20_14850, C6I20_14855, C6I20_15740.
- Succinate semialdehyde <=> Succinate. Succinate semialdehyde + NADP+ + H2O <=> Succinate + NADPH + H+ (R00714, EC 1.2.1.16, 1.2.1.79). Catalysed by succinate-semialdehyde dehydrogenase / glutarate-semialdehyde dehydrogenase: gabD2, C6I20_14850, C6I20_14855, C6I20_15740.
- (S)-3-Hydroxybutanoyl-CoA <=> Acetoacetyl-CoA. (S)-3-Hydroxybutanoyl-CoA + NADP+ <=> Acetoacetyl-CoA + NADPH + H+ (R01976, EC 1.1.1.157). Catalysed by 3-hydroxybutyryl-CoA dehydrogenase: C6I20_10365.
- Oxaloacetate <=> Phosphoenolpyruvate. GTP + Oxaloacetate <=> GDP + Phosphoenolpyruvate + CO2 (R00431, EC 4.1.1.32). Catalysed by phosphoenolpyruvate carboxykinase (GTP): C6I20_15015, C6I20_15270.
- Oxaloacetate <=> Phosphoenolpyruvate. ITP + Oxaloacetate <=> IDP + Phosphoenolpyruvate + CO2 (R00726, EC 4.1.1.32). Catalysed by phosphoenolpyruvate carboxykinase (GTP): C6I20_15015, C6I20_15270.
- L-Glutamate <=> L-Glutamine. 2 L-Glutamate + NADP+ <=> L-Glutamine + 2-Oxoglutarate + NADPH + H+ (R00114, EC 1.4.1.13). Catalysed by glutamate synthase (NADPH) large chain: C6I20_05890; glutamate synthase (NADPH) small chain: gltD.
- L-Glutamate <=> 2-Oxoglutarate. L-Glutamate + NAD+ + H2O <=> 2-Oxoglutarate + Ammonia + NADH + H+ (R00243, EC 1.4.1.3). Catalysed by glutamate dehydrogenase (NAD(P)+): C6I20_02420.
- 2-Oxoglutarate <=> Succinyl-CoA. 2-Oxoglutarate + CoA + NAD+ <=> Succinyl-CoA + CO2 + NADH + H+ (R08549, EC 1.2.1.105). Catalysed by dihydrolipoyl dehydrogenase: lpdA; multifunctional 2-oxoglutarate metabolism enzyme: kgd (C6I20_10550).
- 4-Aminobutanoate <=> Succinate semialdehyde. 4-Aminobutanoate + 2-Oxoglutarate <=> Succinate semialdehyde + L-Glutamate (R01648, EC 2.6.1.19). Catalysed by 4-aminobutyrate aminotransferase / (S)-3-amino-2-methylpropionate transaminase / 5-aminovalerate transaminase: gabT.

This pathway is Microbial metabolism in diverse environments - Aeromicrobium sp. A1-2.
KEGG pathway aeb01120
Class: Pathway map
